Phenylalanine, tyrosine and tryptophan biosynthesis in Saccharomyces cerevisiae S288C
Subsystem of Model Exported from COBRA Toolbox (hongzhonglu/yeast_GEM_multi_omics_analysis), a genome-scale metabolic model of Saccharomyces cerevisiae S288C. It holds 21 reactions and 14 genes.

reaction | equation | compartment | EC | gene rule | PMID
2-deoxy-D-arabino-heptulosonate 7-phosphate synthetase | D-erythrose 4-phosphate + H2O + phosphoenolpyruvate → 7-phospho-2-dehydro-3-deoxy-D-arabino-heptonic acid + phosphate | cytoplasm | - | ARO3 [YDR035W] or ARO4 [YBR249C] | -
3-deoxy-D-arabino-heptulosonate 7-phosphate synthetase | D-erythrose 4-phosphate + H2O + phosphoenolpyruvate → 7-phospho-2-dehydro-3-deoxy-D-arabino-heptonic acid + phosphate | cytoplasm | - | ARO4 [YBR249C] or ARO3 [YDR035W] | -
3-dehydroquinate synthase | 7-phospho-2-dehydro-3-deoxy-D-arabino-heptonic acid → 3-dehydroquinate + phosphate | cytoplasm | - | ARO1 [YDR127W] | -
3-dehydroquinate dehydratase | 3-dehydroquinate → 3-dehydroshikimate + H2O | cytoplasm | - | ARO1 [YDR127W] | -
shikimate dehydrogenase | 3-dehydroshikimate + H+ + NADPH → NADP(+) + shikimate | cytoplasm | - | ARO1 [YDR127W] | -
prephenate dehydrogenase (NADP) | NADP(+) + prephenate → 3-(4-hydroxyphenyl)pyruvate + CO2 + NADPH | cytoplasm | - | TYR1 [YBR166C] | -
tyrosine transaminase | 3-(4-hydroxyphenyl)pyruvate + L-alanine ⇌ L-tyrosine + pyruvate | cytoplasm | - | ARO9 [YHR137W] | -
phenylalanine transaminase | L-phenylalanine + pyruvate ⇌ keto-phenylpyruvate + L-alanine | cytoplasm | - | ARO9 [YHR137W] | -
phenylalanine transaminase | 2-oxoglutarate + L-phenylalanine ⇌ keto-phenylpyruvate + L-glutamate | cytoplasm | - | ARO8 [YGL202W] | -
tryptophan transaminase | keto-phenylpyruvate + L-tryptophan → indole-3-pyruvate + L-phenylalanine | cytoplasm | - | ARO9 [YHR137W] | -
shikimate kinase | ATP + shikimate → 3-phosphoshikimic acid + ADP + H+ | cytoplasm | - | ARO1 [YDR127W] | -
3-phosphoshikimate 1-carboxyvinyltransferase | 3-phosphoshikimic acid + phosphoenolpyruvate → 5-O-(1-carboxyvinyl)-3-phosphoshikimic acid + phosphate | cytoplasm | - | ARO1 [YDR127W] | -
chorismate synthase | 5-O-(1-carboxyvinyl)-3-phosphoshikimic acid → chorismate + phosphate | cytoplasm | - | ARO2 [YGL148W] | -
anthranilate synthase | chorismate + L-glutamine → anthranilate + H+ + L-glutamate + pyruvate | cytoplasm | - | TRP2 [YER090W] and TRP3 [YKL211C] | -
anthranilate phosphoribosyltransferase | anthranilate + PRPP → diphosphate + N-(5-phospho-beta-D-ribosyl)anthranilate | cytoplasm | - | TRP4 [YDR354W] | -
phosphoribosylanthranilate isomerase | N-(5-phospho-beta-D-ribosyl)anthranilate → 1-(2-carboxyphenylamino)-1-deoxy-D-ribulose 5-phosphate | cytoplasm | - | TRP1 [YDR007W] | -
indole-3-glycerol-phosphate synthase | 1-(2-carboxyphenylamino)-1-deoxy-D-ribulose 5-phosphate + H+ → 1-C-(indol-3-yl)glycerol 3-phosphate + CO2 + H2O | cytoplasm | - | TRP3 [YKL211C] | -
tryptophan synthase (indoleglycerol phosphate) | 1-C-(indol-3-yl)glycerol 3-phosphate + L-serine → glyceraldehyde 3-phosphate + H2O + L-tryptophan | cytoplasm | - | TRP5 [YGL026C] | -
tryptophan transaminase | 2-oxoglutarate + L-tryptophan → indole-3-pyruvate + L-glutamate | cytoplasm | - | ARO8 [YGL202W] | -
chorismate mutase | chorismate → prephenate | cytoplasm | - | ARO7 [YPR060C] | -
prephenate dehydratase | H+ + prephenate → CO2 + H2O + keto-phenylpyruvate | cytoplasm | - | PHA2 [YNL316C] | -